Butanoate metabolism in Bartonella quintana RM-11
Subsystem of Path2Models BMID000000142582, a genome-scale metabolic model of Bartonella quintana RM-11. It holds 4 reactions and 10 genes.
The model assigns no subsystems; reactions are grouped by the KEGG pathway of their KEGG reaction, so a group may be only a fragment of its pathway. Arrows are two-way because the pipeline did not curate directions.

reaction | equation | compartment | EC | gene rule | PMID
Succinate:ubiquinone oxidoreductase | succinate(2-) + Ubiquinone ⇌ Ubiquinol + fumarate(2-) | intracellular | 1.3.5.1 | RM11_1168 or RM11_1169 or RM11_1170 or RM11_1171 | -
pyruvate:pyruvate acetaldehydetransferase (decarboxylating) | H(+) + 2 pyruvate ⇌ CO(2) + 2-acetyllactate | intracellular | 2.2.1.6, 4.1.3.18 | RM11_0816 | -
pyruvate:ferredoxin 2-oxidoreductase (CoA-acetylating) | H(+) + CO(2) + reduced ferredoxin + acetyl-CoA(4-) ⇌ CoA + oxidized ferredoxin + pyruvate | intracellular | 1.2.7.-, 1.2.7.1 | RM11_0475 or RM11_0476 or RM11_0477 or RM11_0478 or RM11_1235 | -
Acetyl-CoA:formate C-acetyltransferase | CoA + pyruvate ⇌ acetyl-CoA(4-) + formate | intracellular | 1.97.1.4, 2.3.1.54 | RM11_0475 or RM11_0476 or RM11_0477 or RM11_0478 or RM11_1235 | -

Genes: RM11_0816, RM11_0475, RM11_0476, RM11_0477, RM11_0478, RM11_1235, RM11_1168, RM11_1169, RM11_1170, RM11_1171